biotin biosynthesis I in Anaerotruncus colihominis DSM 17241
Subsystem of . (ModelSEED/MicrobiomeNotebooks), a genome-scale metabolic model of Anaerotruncus colihominis DSM 17241. It holds 7 reactions and 5 genes.
The model file names no subsystems; reactions are grouped by the subsystem or pathway that their identifiers have in BiGG, VMH, KEGG or MetaCyc, so a group may be only a fragment of its pathway.

1. 3-oxo-glutaryl-[acp] methyl ester synthase
   Malonyl-acyl-carrierprotein- + Malonyl-acp-methyl-ester ⇌ CO2 + ACP + 3-Ketoglutaryl-ACP-methyl-ester  (cytosol)
   Genes: NOEGFN_17180

2. 3-oxo-glutaryl-[acp] methyl ester reductase, EC 1.1.1.100
   NADPH + H+ + 3-Ketoglutaryl-ACP-methyl-ester ⇌ NADP + 3-Hydroxyglutaryl-ACP-methyl-ester  (cytosol)
   Genes: NOEGFN_17185

3. RXN-11477, EC 4.2.1.59
   3-Hydroxyglutaryl-ACP-methyl-ester → H2O + Enoylglutaryl-ACP-methyl-esters  (cytosol)
   Genes: NOEGFN_17175

4. 3-oxo-pimeloyl-[acp] methyl ester reductase, EC 1.1.1.100
   NADPH + H+ + 3-Ketopimeloyl-ACP-methyl-esters ⇌ NADP + 3-hydroxypimeloyl-ACP-methyl-esters  (cytosol)
   Genes: NOEGFN_17185 or NOEGFN_17185

5. RXN-11481, EC 4.2.1.59
   3-hydroxypimeloyl-ACP-methyl-esters → H2O + Enoylpimeloyl-ACP-methyl-esters  (cytosol)
   Genes: NOEGFN_17175

6. RXN-11482, EC 1.3.1.10
   NADPH + H+ + Enoylpimeloyl-ACP-methyl-esters ⇌ NADP + O-[S-(6-methoxycarbonylhexanoyl)pantetheine-4'-phosphoryl]-L-serine(1-) residue  (cytosol)
   Genes: NOEGFN_17190

7. biotin synthase, EC 2.8.1.6
   2 S-Adenosyl-L-methionine + L-Cysteine + Dethiobiotin → L-Alanine + 2 L-Methionine + BIOT + 2 5'-Deoxyadenosine  (cytosol)
   Genes: NOEGFN_06570

Genes: NOEGFN_17185, NOEGFN_17180, NOEGFN_17175, NOEGFN_17190, NOEGFN_06570